Peptidoglycan biosynthesis in Streptococcus suis BM407
Subsystem of 568814.3 (emmamglass/Bacterial_Pathogens_GENRE_Database), a genome-scale metabolic model of Streptococcus suis BM407. It holds 9 reactions and 15 genes.
The model file names no subsystems; reactions are grouped by the subsystem or pathway that their identifiers have in BiGG, VMH, KEGG or MetaCyc, so a group may be only a fragment of its pathway.
Identifiers like ssb:SSUBM407_1216 are KEGG genes, often of other species, which seem to stand in for this genome's matching genes.

1. Udp-N-Acetylmuramoyl-L-Alanyl-D-Glutamate:L-Lysine Gamma-Ligase (Adp-Forming), EC 6.3.2.7
   L-Lysine + UDP-N-acetylmuramoyl-L-alanyl-D-glutamate + ATP -> UDP-N-acetylmuramoyl-L-alanyl-D-glutamyl-L-lysine + ADP + Phosphate + H+  (cytosol)
   Genes: ssb:SSUBM407_1216

2. Udp-N-Acetylmuramoyl-L-Alanyl-D-Glutamyl-L-Lysine:Alanyl-D-Alanine Ligase (Adp-Forming), EC 6.3.2.10
   UDP-N-acetylmuramoyl-L-alanyl-D-glutamyl-L-lysine + ATP + Ala-Ala <-> UDP-N-acetylmuramoyl-L-alanyl-D-glutamyl-L-lysyl-D-alanyl-D-alanine + ADP + Phosphate + H+  (cytosol)
   Genes: ssb:SSUBM407_0607 or halk:CUU95_12670 or slac:SKTS_14590

3. [Poly-N-Acetyl-D-Glucosaminyl-(1->4)-(N-Acetyl-D-Muramoylpentapeptide)]-Diphosphoundecaprenol:[N-Acetyl-D-Glucosaminyl-(1->4)-N-Acetyl-D-Muramoylpentapeptide]-Diphosphoundecaprenol Polysaccharidetransferase, EC 2.4.1.129
   Bactoprenyl diphosphate -> Undecaprenyl-diphospho-N-acetylmuramoyl--N-acetylglucosamine-L-ala-D-glu-meso-2-6-diaminopimeloyl-D-ala-D-ala  (cytosol)
   Genes: sacg:FDZ84_12005 or awu:BEN71_12935 or cwo:Cwoe_0016 or nde:NIDE3591 or cpy:Cphy_1337 or ala:BFG52_05505

4. Udp-N-Acetyl-D-Glucosamine:Undecaprenyl-Diphospho-N-Acetylmuramoyl-L-Alanyl-Gamma-D-Glutamyl-Meso-2,6-Diaminopimeloyl-D-Alanyl-D-Alanine 4-Beta-N-Acetylglucosaminlytransferase, EC 2.4.1.227
   Undecaprenyl-diphospho-N-acetylmuramoyl-L-alanyl-D-glutamyl-meso-2-6-diaminopimeloyl-D-alanyl-D-alanine + UDP-N-acetylglucosamine <-> Undecaprenyl-diphospho-N-acetylmuramoyl--N-acetylglucosamine-L-ala-D-glu-meso-2-6-diaminopimeloyl-D-ala-D-ala + UDP  (cytosol)
   Genes: ssb:SSUBM407_0418

5. ATP:undecaprenol phosphotransferase, EC 2.7.1.66
   Undecaprenol + ATP -> Undecaprenylphosphate + ADP + H+  (cytosol)
   Genes: ssb:SSUBM407_0563

6. Udpmurac(Oyl-L-Ala-D-Gamma-Glu-L-Lys-D-Ala-D-Ala):Undecaprenyl-Phosphate Phospho-N-Acetylmuramoyl-Pentapeptide-Transferase, EC 2.7.8.13
   UDPMurAc(oyl-L-Ala-D-gamma-Glu-L-Lys-D-Ala-D-Ala) + Undecaprenylphosphate <-> MurAc(oyl-L-Ala-D-gamma-Glu-L-Lys-D-Ala-D-Ala)-diphospho- undecaprenol + UMP  (cytosol)
   Genes: ssb:SSUBM407_1621

7. Udp-N-Acetylmuramoyl-L-Alanyl-Gamma-D-Glutamyl-Meso-2,6-Diaminopimeloyl-D-Alanyl-D-Alanine:Undecaprenyl-Phosphate Phospho-N-Acetylmuramoyl-Pentapeptide-Transferase, EC 2.7.8.13
   Undecaprenylphosphate + UDP-N-acetylmuramoyl-L-alanyl-D-glutamyl-6-carboxy-L-lysyl-D-alanyl- D-alanine <-> Undecaprenyl-diphospho-N-acetylmuramoyl-L-alanyl-D-glutamyl-meso-2-6-diaminopimeloyl-D-alanyl-D-alanine + UMP  (cytosol)
   Genes: ssb:SSUBM407_1621

8. Udp-N-Acetyl-D-Glucosamine:N-Acetyl-Alpha-D-Muramyl(Oyl-L-Ala-Gamma-D-Glu-L-Lys-D-Ala-D-Ala)-Diphosphoundecaprenol 4-Beta-N-Acetylglucosaminlytransferase, EC 2.4.1.227
   UDP-N-acetylglucosamine + MurAc(oyl-L-Ala-D-gamma-Glu-L-Lys-D-Ala-D-Ala)-diphospho- undecaprenol <-> Undecaprenyl-diphospho-N-acetylmuramoyl-(N-acetylglucosamine)-L-alanyl-gamma-D-glutamyl-L-lysyl-D-alanyl-D-alanine + UDP  (cytosol)
   Genes: ssb:SSUBM407_0418

9. Undecaprenyl-diphosphate phosphohydrolase, EC 3.6.1.27
   Bactoprenyl diphosphate + H2O -> Phosphate + 2 H+ + Undecaprenylphosphate  (cytosol)
   Genes: ssb:SSUBM407_1579 or ssb:SSUBM407_1746

Genes: ssb:SSUBM407_0607, halk:CUU95_12670, slac:SKTS_14590, ssb:SSUBM407_1216, sacg:FDZ84_12005, awu:BEN71_12935, cwo:Cwoe_0016, nde:NIDE3591, cpy:Cphy_1337, ala:BFG52_05505, ssb:SSUBM407_0563, ssb:SSUBM407_1621, ssb:SSUBM407_1579, ssb:SSUBM407_1746, ssb:SSUBM407_0418